Butanoate metabolism in Cronobacter sakazakii
Subsystem of 28141.1048 (emmamglass/ProbioticsAndWomensHealth), a genome-scale metabolic model of Cronobacter sakazakii. It holds 9 reactions and 9 genes.
The model file names no subsystems; reactions are grouped by the subsystem or pathway that their identifiers have in BiGG, VMH, KEGG or MetaCyc, so a group may be only a fragment of its pathway.
The model names genes by KEGG entries, such as spho:C3E99_01875. These are probably homologs, not this organism's own genes.

1. (S,S)-Butane-2,3-diol:NAD+ oxidoreductase, EC 1.1.1.76
   (S,S)-2,3-Butanediol + NAD <=> NADH + H+ + ACTN  (cytosol)
   Genes: spho:C3E99_01875 or malu:KU6B_08510 or csk:ES15_2024 or csk:ES15_1123

2. Acetoin:NAD+ oxidoreductase, EC 1.1.1.-, 1.1.1.304, 1.1.1.5
   ACTN + NAD <=> DTYL + NADH + H+  (cytosol)
   Genes: spho:C3E99_01875 or malu:KU6B_08510 or csk:ES15_2024 or csk:ES15_1123

3. (R)-Acetoin:NAD+ oxidoreductase, EC 1.1.1.303
   (-)-acetoin + NAD <=> NADH + H+ + DTYL  (cytosol)
   Genes: spho:C3E99_01875 or csk:ES15_1123

4. (R,R)-Butane-2,3-diol:NAD+ oxidoreductase, EC 1.1.1.4
   BDOH + NAD <=> NADH + H+ + ACTN  (cytosol)
   Genes: spho:C3E99_01875 or csk:ES15_1123

5. (S)-2-Hydroxy-2-Methyl-3-Oxobutanoate Carboxy-Lyase, EC 4.1.1.5
   H+ + (2S)-2-hydroxy-2-methyl-3-oxobutanoate => CO2 + (-)-acetoin  (cytosol)
   Genes: csj:CSK29544_02067

6. butanal dehydrogenase, EC 1.2.1.10, 1.2.1.57, 1.2.1.87
   Butanal + NAD + CoA <=> NADH + H+ + Butyryl-CoA  (cytosol)
   Genes: esa:ESA_01539

7. Butanoyl-Coa:Phosphate Butanoyltransferase, EC 2.3.1.19
   Phosphate + Butyryl-CoA <=> Butanoylphosphate + CoA  (cytosol)
   Genes: gem:GM21_1110

8. 4-Hydroxybutanoate:NAD+ oxidoreductase, EC 1.1.1.61, 1.2.1.16
   NADH + H+ + 4-Oxobutanoate <=> 4-Hydroxybutanoate + NAD  (cytosol)
   Genes: csj:CSK29544_00987

9. RXN-8889, EC 2.8.3.-
   Acetyl-CoA + 4-Hydroxybutanoate <=> 4-Hydroxybutyryl-CoA + Acetate  (cytosol)
   Genes: arf:AR1Y2_2846